SRR9205603.asm1 (Gibbons-Lab/2021_microbiome_course_data): Glycine and Serine Metabolism
Organism: an organism or community that the file does not name
15 reactions and 20 genes.
The model file names no subsystems; reactions are grouped by the subsystem or pathway that their identifiers have in BiGG, VMH, KEGG or MetaCyc, so a group may be only a fragment of its pathway.

reaction | equation | compartment | EC | gene rule | PMID
AHGDx: (S)-alpha-hydroxyglutarate dehydrogenase | (S)-2-Hydroxyglutarate + Nicotinamide adenine dinucleotide <=> 2-Oxoglutarate + H+ + Nicotinamide adenine dinucleotide - reduced | cytosol | 1.1.1.272, 1.1.1.399 | k141_141_89 | -
DSERDHr: D-serine dehydrogenase | Nicotinamide adenine dinucleotide phosphate + D-Serine <=> 2-Aminomalonate semialdehyde + H+ + Nicotinamide adenine dinucleotide phosphate - reduced | cytosol | - | k141_59_31 | -
LSERDHr: L-serine dehydrogenase | Nicotinamide adenine dinucleotide phosphate + L-Serine <=> 2-Aminomalonate semialdehyde + H+ + Nicotinamide adenine dinucleotide phosphate - reduced | cytosol | 1.1.1.276 | k141_59_31 | -
GLYCK2: Glycerate kinase | ATP + (R)-Glycerate => D-Glycerate 2-phosphate + ADP + H+ | cytosol | 2.7.1.165, 2.7.1.31 | k141_109_51 | -
HSDxi: Homoserine dehydrogenase  NADH   irreversible | L-Aspartate 4-semialdehyde + H+ + Nicotinamide adenine dinucleotide - reduced => L-Homoserine + Nicotinamide adenine dinucleotide | cytosol | 1.1.1.3 | k141_86_189 | -
PGCD: Phosphoglycerate dehydrogenase | 3-Phospho-D-glycerate + Nicotinamide adenine dinucleotide => 3-Phosphohydroxypyruvate + H+ + Nicotinamide adenine dinucleotide - reduced | cytosol | 1.1.1.95 | k141_141_141 or k141_141_89 or k141_78_59 or k141_93_28 or (k141_141_89 and k141_93_28) | -
PSERT: Phosphoserine transaminase | 3-Phosphohydroxypyruvate + L-Glutamate => 2-Oxoglutarate + O-Phospho-L-serine | cytosol | 2.6.1.52 | k141_141_140 or k141_51_45 | -
PSP_L: Phosphoserine phosphatase (L-serine) | H2O + O-Phospho-L-serine => Phosphate + L-Serine | cytosol | 3.1.3.3 | k141_101_17 | -
GHMT2r: Glycine hydroxymethyltransferase, reversible | L-Serine + 5,6,7,8-Tetrahydrofolate <=> Glycine + H2O + 5,10-Methylenetetrahydrofolate | cytosol | 2.1.2.1 | k141_157_40 | -
GLYAT: Glycine C-acetyltransferase | Acetyl-CoA + Glycine <=> L-2-Amino-3-oxobutanoate + Coenzyme A | cytosol | 2.3.1.29, 2.3.1.37 | k141_82_15 | -
SERD_L: L-serine deaminase | L-Serine => Ammonium + Pyruvate | cytosol | 4.3.1.15, 4.3.1.17, 4.3.1.19 | k141_78_171 or k141_95_29 | -
PSP_Lpp: Phospho-L-serine phosphatase (periplasmic) | H2O + O-Phospho-L-serine => Phosphate + L-Serine | periplasm | 3.1.3.3 | k141_107_62 | -
SARCOX: Sarcosine oxidase | H2O + O2 + Sarcosine => Formaldehyde + Glycine + Hydrogen peroxide | cytosol | 1.5.3.1 | k141_21_37 | -
SERD_D: D-serine deaminase | D-Serine => Ammonium + Pyruvate | cytosol | 4.3.1.18 | k141_95_29 | -
THRD: L-threonine dehydrogenase | Nicotinamide adenine dinucleotide + L-Threonine => L-2-Amino-3-oxobutanoate + H+ + Nicotinamide adenine dinucleotide - reduced | cytosol | 1.1.1.103 | k141_111_206 or k141_137_179 or k141_21_41 or k141_82_14 | -

Genes: k141_141_89, k141_59_31, k141_157_40, k141_82_15, k141_109_51, k141_86_189, k141_141_141, k141_78_59, k141_93_28, k141_141_140, k141_51_45, k141_101_17, k141_107_62, k141_21_37, k141_95_29, k141_78_171, k141_111_206, k141_137_179, k141_21_41, k141_82_14